A KEGG organism pathway
Organism: Klebsiella pneumoniae blaNDM-1 (Prokaryotes > Bacteria > Enterobacteria > Klebsiella)
The steps and any description are KEGG's general ones. This genome's genes are matched to them by orthology.

[Reactions]
- UDP-N-acetyl-alpha-D-glucosamine => UDP-N-acetyl-3-(1-carboxyvinyl)-D-glucosamine. Phosphoenolpyruvate + UDP-N-acetyl-alpha-D-glucosamine <=> UDP-N-acetyl-3-(1-carboxyvinyl)-D-glucosamine + Orthophosphate (R00660, EC 2.5.1.7). Catalysed by UDP-N-acetylglucosamine 1-carboxyvinyltransferase: FH42_14365.
- UDP-N-acetyl-3-(1-carboxyvinyl)-D-glucosamine => UDP-N-acetylmuramate. UDP-N-acetylmuramate + NAD+ <=> UDP-N-acetyl-3-(1-carboxyvinyl)-D-glucosamine + NADH + H+ (R03191, EC 1.3.1.98). Catalysed by UDP-N-acetylmuramate dehydrogenase: murB (FH42_18115).
- UDP-N-acetylmuramate => UDP-N-acetylmuramoyl-L-alanine. ATP + UDP-N-acetylmuramate + L-Alanine <=> ADP + Orthophosphate + UDP-N-acetylmuramoyl-L-alanine (R03193, EC 6.3.2.8). Catalysed by UDP-N-acetylmuramate--alanine ligase: FH42_21295.
- UDP-N-acetylmuramoyl-L-alanine => UDP-N-acetylmuramoyl-L-alanyl-D-glutamate. ATP + UDP-N-acetylmuramoyl-L-alanine + D-Glutamate <=> ADP + Orthophosphate + UDP-N-acetylmuramoyl-L-alanyl-D-glutamate (R02783, EC 6.3.2.9). Catalysed by UDP-N-acetylmuramoylalanine--D-glutamate ligase: murD (FH42_21280).
- UDP-N-acetylmuramoyl-L-alanyl-gamma-D-glutamyl-L-lysine + D-Alanyl-D-alanine => UDPMurNAc(oyl-L-Ala-D-gamma-Glu-L-Lys-D-Ala-D-Ala). ATP + UDP-N-acetylmuramoyl-L-alanyl-gamma-D-glutamyl-L-lysine + D-Alanyl-D-alanine <=> ADP + Orthophosphate + UDPMurNAc(oyl-L-Ala-D-gamma-Glu-L-Lys-D-Ala-D-Ala) (R04573, EC 6.3.2.10). Catalysed by UDP-N-acetylmuramoyl-tripeptide--D-alanyl-D-alanine ligase: murF (FH42_21270).
- UDPMurNAc(oyl-L-Ala-D-gamma-Glu-L-Lys-D-Ala-D-Ala) + di-trans,poly-cis-Undecaprenyl phosphate => MurAc(oyl-L-Ala-D-gamma-Glu-L-Lys-D-Ala-D-Ala)-diphospho-undecaprenol. UDPMurNAc(oyl-L-Ala-D-gamma-Glu-L-Lys-D-Ala-D-Ala) + di-trans,poly-cis-Undecaprenyl phosphate <=> UMP + MurAc(oyl-L-Ala-D-gamma-Glu-L-Lys-D-Ala-D-Ala)-diphospho-undecaprenol (R05629, EC 2.7.8.13). Catalysed by phospho-N-acetylmuramoyl-pentapeptide-transferase: mraY (FH42_21275).
- MurAc(oyl-L-Ala-D-gamma-Glu-L-Lys-D-Ala-D-Ala)-diphospho-undecaprenol => Undecaprenyl-diphospho-N-acetylmuramoyl-(N-acetylglucosamine)-L-alanyl-gamma-D-glutamyl-L-lysyl-D-alanyl-D-alanine. MurAc(oyl-L-Ala-D-gamma-Glu-L-Lys-D-Ala-D-Ala)-diphospho-undecaprenol + UDP-N-acetyl-alpha-D-glucosamine <=> Undecaprenyl-diphospho-N-acetylmuramoyl-(N-acetylglucosamine)-L-alanyl-gamma-D-glutamyl-L-lysyl-D-alanyl-D-alanine + UDP (R05662, EC 2.4.1.227). Catalysed by UDP-N-acetylglucosamine--N-acetylmuramyl-(pentapeptide) pyrophosphoryl-undecaprenol N-acetylglucosamine transferase: murG (FH42_21290).
- UDP-N-acetylmuramoyl-L-alanyl-D-glutamate => UDP-N-acetylmuramoyl-L-alanyl-gamma-D-glutamyl-meso-2,6-diaminopimelate. ATP + UDP-N-acetylmuramoyl-L-alanyl-D-glutamate + meso-2,6-Diaminoheptanedioate <=> ADP + Orthophosphate + UDP-N-acetylmuramoyl-L-alanyl-gamma-D-glutamyl-meso-2,6-diaminopimelate (R02788, EC 6.3.2.13). Catalysed by UDP-N-acetylmuramoyl-L-alanyl-D-glutamate--2,6-diaminopimelate ligase: murE (FH42_21265).
- UDP-N-acetylmuramoyl-L-alanyl-gamma-D-glutamyl-meso-2,6-diaminopimelate + D-Alanyl-D-alanine => UDP-N-acetylmuramoyl-L-alanyl-D-glutamyl-6-carboxy-L-lysyl-D-alanyl-D-alanine. ATP + UDP-N-acetylmuramoyl-L-alanyl-gamma-D-glutamyl-meso-2,6-diaminopimelate + D-Alanyl-D-alanine <=> ADP + Orthophosphate + UDP-N-acetylmuramoyl-L-alanyl-D-glutamyl-6-carboxy-L-lysyl-D-alanyl-D-alanine (R04617, EC 6.3.2.10). Catalysed by UDP-N-acetylmuramoyl-tripeptide--D-alanyl-D-alanine ligase: murF.
- UDP-N-acetylmuramoyl-L-alanyl-D-glutamyl-6-carboxy-L-lysyl-D-alanyl-D-alanine + di-trans,poly-cis-Undecaprenyl phosphate => Undecaprenyl-diphospho-N-acetylmuramoyl-L-alanyl-D-glutamyl-meso-2,6-diaminopimeloyl-D-alanyl-D-alanine. UDP-N-acetylmuramoyl-L-alanyl-D-glutamyl-6-carboxy-L-lysyl-D-alanyl-D-alanine + di-trans,poly-cis-Undecaprenyl phosphate <=> UMP + Undecaprenyl-diphospho-N-acetylmuramoyl-L-alanyl-D-glutamyl-meso-2,6-diaminopimeloyl-D-alanyl-D-alanine (R05630, EC 2.7.8.13). Catalysed by phospho-N-acetylmuramoyl-pentapeptide-transferase: mraY.
- Undecaprenyl-diphospho-N-acetylmuramoyl-L-alanyl-D-glutamyl-meso-2,6-diaminopimeloyl-D-alanyl-D-alanine => Undecaprenyl-diphospho-N-acetylmuramoyl-(N-acetylglucosamine)-L-alanyl-D-glutamyl-meso-2,6-diaminopimeloyl-D-alanyl-D-alanine. Undecaprenyl-diphospho-N-acetylmuramoyl-L-alanyl-D-glutamyl-meso-2,6-diaminopimeloyl-D-alanyl-D-alanine + UDP-N-acetyl-alpha-D-glucosamine <=> Undecaprenyl-diphospho-N-acetylmuramoyl-(N-acetylglucosamine)-L-alanyl-D-glutamyl-meso-2,6-diaminopimeloyl-D-alanyl-D-alanine + UDP (R05032, EC 2.4.1.227). Catalysed by UDP-N-acetylglucosamine--N-acetylmuramyl-(pentapeptide) pyrophosphoryl-undecaprenol N-acetylglucosamine transferase: murG.
- UDP-N-acetyl-3-(1-carboxyvinyl)-D-glucosamine => UDP-N-acetylmuramate. UDP-N-acetylmuramate + NADP+ <=> UDP-N-acetyl-3-(1-carboxyvinyl)-D-glucosamine + NADPH + H+ (R03192, EC 1.3.1.98). Catalysed by UDP-N-acetylmuramate dehydrogenase: murB.
- D-Alanine <=> D-Alanyl-D-alanine. ATP + 2 D-Alanine <=> ADP + Orthophosphate + D-Alanyl-D-alanine (R01150, EC 6.3.2.4). Catalysed by D-alanine-D-alanine ligase: ddl (FH42_21300), FH42_22535.
- trans,trans-Farnesyl diphosphate => di-trans,poly-cis-Undecaprenyl diphosphate. trans,trans-Farnesyl diphosphate + 8 Isopentenyl diphosphate <=> di-trans,poly-cis-Undecaprenyl diphosphate + 8 Diphosphate (R06447, EC 2.5.1.31). Catalysed by undecaprenyl diphosphate synthase: FH42_21780.
- di-trans,poly-cis-Undecaprenyl diphosphate => di-trans,poly-cis-Undecaprenyl phosphate. di-trans,poly-cis-Undecaprenyl diphosphate + H2O <=> di-trans,poly-cis-Undecaprenyl phosphate + Orthophosphate (R05627, EC 3.6.1.27). Catalysed by undecaprenyl-diphosphatase: FH42_13575; undecaprenyl-diphosphatase: FH42_25425.

[Other genes on the map]
- mtgA (FH42_14455): peptidoglycan transglycosylase [K03814; EC 2.4.99.28]
- mrcA (FH42_15160): penicillin-binding protein 1A [K05366; EC 2.4.99.28, 3.4.16.4]
- mrcB (FH42_21665): bifunctional glycosyl transferase/transpeptidase [K05365; EC 2.4.99.28, 3.4.16.4]
- FH42_10355: penicillin-binding protein 1C [K05367; EC 2.4.99.28]
- FH42_05120: penicillin-binding protein [K05515; EC 3.4.16.4]
- FH42_24380: penicillin-binding protein 2 [K05515; EC 3.4.16.4]
- FH42_07780: peptidoglycan synthase [K03587; EC 3.4.16.4]
- FH42_21260: cell division protein FtsI [K03587; EC 3.4.16.4]
- FH42_08460: D-alanyl-D-alanine carboxypeptidase [K07258; EC 3.4.16.4]
- FH42_24365: D-alanyl-D-alanine carboxypeptidase [K07258; EC 3.4.16.4]
- FH42_25415: peptidase M15 [K07258; EC 3.4.16.4]
- FH42_14330: D-alanyl-D-alanine carboxypeptidase [K07259; EC 3.4.16.4, 3.4.21.-]

[Compounds on the reference map, across all species]
UDP-N-acetyl-alpha-D-glucosamine; D-Alanine; trans,trans-Farnesyl diphosphate; UDP-N-acetylmuramoyl-L-alanyl-D-glutamate; D-Alanyl-D-alanine; UDP-N-acetylmuramate; UDP-N-acetylmuramoyl-L-alanine; di-trans,poly-cis-Undecaprenyl diphosphate; UDP-N-acetyl-3-(1-carboxyvinyl)-D-glucosamine; UDPMurNAc(oyl-L-Ala-D-gamma-Glu-L-Lys-D-Ala-D-Ala); MurAc(oyl-L-Ala-D-gamma-Glu-L-Lys-D-Ala-D-Ala)-diphospho-undecaprenol; UDP-N-acetylmuramoyl-L-alanyl-gamma-D-glutamyl-meso-2,6-diaminopimelate; UDP-N-acetylmuramoyl-L-alanyl-D-glutamyl-6-carboxy-L-lysyl-D-alanyl-D-alanine; UDP-N-acetylmuramoyl-L-alanyl-gamma-D-glutamyl-L-lysine; Undecaprenyl-diphospho-N-acetylmuramoyl-(N-acetylglucosamine)-L-alanyl-gamma-D-glutamyl-L-lysyl-D-alanyl-D-alanine; Undecaprenyl-diphospho-N-acetylmuramoyl-(N-acetylglucosamine)-L-alanyl-D-isoglutaminyl-L-lysyl-D-alanyl-D-alanine; Undecaprenyl-diphospho-N-acetylmuramoyl-(N-acetylglucosamine)-L-alanyl-D-isoglutaminyl-L-lysyl-(glycyl)5-D-alanyl-D-alanine; Crosslinked peptidoglycan; Undecaprenyl-diphospho-N-acetylmuramoyl-L-alanyl-D-glutamyl-meso-2,6-diaminopimeloyl-D-alanyl-D-alanine; Undecaprenyl-diphospho-N-acetylmuramoyl-(N-acetylglucosamine)-L-alanyl-D-glutamyl-meso-2,6-diaminopimeloyl-D-alanyl-D-alanine; Undecaprenyl-diphospho-N-acetylmuramoyl-(N-acetylglucosamine)-L-alanyl-D-isoglutaminyl-L-lysyl-(glycyl)-D-alanyl-D-alanine; Undecaprenyl-diphospho-N-acetylmuramoyl-(N-acetylglucosamine)-L-alanyl-D-isoglutaminyl-L-lysyl-(glycyl)3-D-alanyl-D-alanine; Undecaprenyl-diphospho-N-acetylmuramoyl-(N-acetylglucosamine)-L-alanyl-gamma-D-glutamyl-L-lysyl-(L-alanyl-L-alanyl)-D-alanyl-D-alanine; Undecaprenyl-diphospho-N-acetylmuramoyl-(N-acetylglucosamine)-L-alanyl-gamma-D-glutamyl-L-lysyl-(L-alanyl)-D-alanyl-D-alanine; di-trans,poly-cis-Undecaprenyl phosphate; di-trans,poly-cis-Undecaprenol; UDP-N-acetyl-alpha-D-muramoyl-L-alanyl-L-glutamate

Name of this pathway: Peptidoglycan biosynthesis - Klebsiella pneumoniae blaNDM-1
KEGG pathway kpb00550
Class: Metabolism > Glycan biosynthesis and metabolism

Peptidoglycan is a macromolecule made of long aminosugar strands cross-linked by short peptides. It forms the cell wall in bacteria surrounding the cytoplasmic membrane. The glycan strands are typically comprised of repeating N-acetylglucosamine (GlcNAc) and N-acetylmuramic acid (MurNAc) disaccharides. Each MurNAc is linked to a peptide of three to five amino acid residues. Disaccharide subunits are first assembled on the cytoplasmic side of the bacterial membrane on a polyisoprenoid anchor (lipid I and II). Polymerization of disaccharide subunits by transglycosylases and cross-linking of glycan strands by transpeptidases occur on the other side of the membrane. Bacterial cell wall biosynthesis inhibitors form a major class of antibiotics.

[Related pathways]
- D-Amino acid metabolism; Amino sugar and nucleotide sugar metabolism; Terpenoid backbone biosynthesis
